A KEGG organism pathway
Organism: Natrarchaeobaculum sulfurireducens AArc1 (Prokaryotes > Archaea > Methanobacteriota > Natrarchaeobaculum)
Derived from the reference map by orthology, which does not show that the pathway is active here.

Reactions:
  Succinate + Quinone => Fumarate + Hydroquinone. Quinone + Succinate <=> Hydroquinone + Fumarate (R02164, EC 1.3.5.1). Catalysed by succinate dehydrogenase flavoprotein subunit: AArc1_2275, AArc1_2285, AArc1_3267; succinate dehydrogenase iron-sulfur subunit: AArc1_2276; succinate dehydrogenase cytochrome b subunit: AArc1_2278; succinate dehydrogenase membrane anchor subunit: AArc1_2277.
  Ubiquinone + NADH + H+ => Ubiquinol + NAD+. Ubiquinone + NADH + H+ + 4 H+ <=> Ubiquinol + NAD+ + 4 H+ (R11945, EC 7.1.1.2). Catalysed by NADH-quinone oxidoreductase subunit A: AArc1_2584; NADH-quinone oxidoreductase subunit B: AArc1_2585; NADH-quinone oxidoreductase subunit H: AArc1_2587; NADH-quinone oxidoreductase subunit I: AArc1_2588; NADH-quinone oxidoreductase subunit J: AArc1_2589, AArc1_2590; NADH-quinone oxidoreductase subunit K: AArc1_2591; NADH-quinone oxidoreductase subunit L: AArc1_2592; NADH-quinone oxidoreductase subunit N: AArc1_2594; NADH-quinone oxidoreductase subunit C/D: AArc1_2586.

Other genes on the map:
  AArc1_1327: NADH dehydrogenase, FAD-containing subunit [K03885; EC 1.6.5.9]
  AArc1_2564: Polyprenyltransferase (cytochrome oxidase assembly factor) [K02257; EC 2.5.1.141]
  AArc1_3323: Heme/copper-type cytochrome/quinol oxidase, subunit 1 [K02274; EC 7.1.1.9]
  AArc1_1312: Heme/copper-type cytochrome/quinol oxidase, subunit 1 and 3 [K15408; EC 7.1.1.9]
  AArc1_1313: Heme/copper-type cytochrome/quinol oxidase, subunit 2 [K02275; EC 7.1.1.9]
  AArc1_3322: Heme/copper-type cytochrome/quinol oxidase, subunit 2 [K02275; EC 7.1.1.9]
  AArc1_1482: hypothetical protein [K02259; EC 1.17.99.9]
  AArc1_1002: Cytochrome bd-type quinol oxidase, subunit 1 [K00425; EC 7.1.1.7]
  AArc1_1003: Cytochrome bd-type quinol oxidase, subunit 2 [K00426; EC 7.1.1.7]
  AArc1_0461: Archaeal/vacuolar-type H+-ATPase subunit A [K02117; EC 7.1.2.2, 7.2.2.1]
  AArc1_0462: Archaeal/vacuolar-type H+-ATPase subunit B [K02118]
  AArc1_0459: Archaeal/vacuolar-type H+-ATPase subunit C [K02119]
  AArc1_0465: Archaeal/vacuolar-type H+-ATPase subunit D [K02120]
  AArc1_0458: Archaeal/vacuolar-type H+-ATPase subunit E [K02121]
  AArc1_0460: Archaeal/vacuolar-type H+-ATPase subunit F [K02122]
  AArc1_0455: Archaeal/vacuolar-type H+-ATPase subunit H [K02107]
  AArc1_0456: Archaeal/vacuolar-type H+-ATPase subunit I [K02123]
  AArc1_0457: Archaeal/vacuolar-type H+-ATPase subunit K [K02124]
  AArc1_1580: Inorganic pyrophosphatase [K01507; EC 3.6.1.1]

The pathway described above: Oxidative phosphorylation - Natrarchaeobaculum sulfurireducens AArc1
KEGG pathway nan00190
Class: Metabolism > Energy metabolism

Modules complete in this genome:
  Succinate dehydrogenase, prokaryotes (M00149)
  Cytochrome c oxidase, prokaryotes (M00155)
  V/A-type ATPase, prokaryotes (M00159)
